Path2Models BMID000000140293: Inositol phosphate metabolism
Organism: Cellvibrio japonicus (strain Ueda107)
7 reactions and 8 genes.
The model assigns no subsystems; reactions are grouped by the KEGG pathway of their KEGG reaction, so a group may be only a fragment of its pathway. Arrows are two-way because the pipeline did not curate directions.

1. D-glyceraldehyde-3-phosphate aldose-ketose-isomerase, EC 5.3.1.1
   glycerone phosphate <-> D-glyceraldehyde 3-phosphate  (intracellular)
   Genes: CJA_0185 or CJA_2671 or MetaCyc_GHIT_185_MONOMER or MetaCyc_GHIT_2662_MONOMER

2. myo-Inositol-hexakisphosphate 3-phosphohydrolase, EC 3.1.3.62, 3.1.3.8
   H2O + 1D-myo-inositol hexakisphosphate <-> 1D-myo-inositol 1,2,4,5,6-pentakisphosphate(10-) + phosphate  (intracellular)
   Genes: CJA_0843 or MetaCyc_GHIT_843_MONOMER

3. 1D-myo-Inositol 4-phosphate phosphohydrolase, EC 3.1.3.25
   H2O + 1D-myo-inositol 4-phosphate(2-) <-> myo-inositol + phosphate  (intracellular)
   Genes: CJA_1463 or MetaCyc_GHIT_1457_MONOMER

4. 1D-myo-Inositol 3-phosphate phosphohydrolase, EC 3.1.3.25
   H2O + 1D-myo-inositol 3-phosphate(2-) <-> myo-inositol + phosphate  (intracellular)
   Genes: CJA_1463 or MetaCyc_GHIT_1457_MONOMER

5. 1D-myo-Inositol 1-phosphate phosphohydrolase, EC 3.1.3.25
   H2O + 1D-myo-inositol 1-phosphate(2-) <-> myo-inositol + phosphate  (intracellular)
   Genes: CJA_1463

6. 1-Phosphatidyl-1D-myo-inositol-4,5-bisphosphate inositoltrisphosphohydrolase, EC 3.1.4.11
   H2O + 1-phosphatidyl-1D-myo-inositol 3,4-bisphosphate <-> H(+) + 1D-myo-inositol 1,4,5-trisphosphate + 1,2-diacyl-sn-glycerol  (intracellular)

7. 1D-myo-inositol-3-phosphate lyase (isomerizing), EC 5.5.1.4
   beta-D-glucose 6-phosphate(2-) <-> 1D-myo-inositol 3-phosphate(2-)  (intracellular)

Genes: CJA_0185, CJA_2671, MetaCyc_GHIT_185_MONOMER, MetaCyc_GHIT_2662_MONOMER, CJA_1463, MetaCyc_GHIT_1457_MONOMER, CJA_0843, MetaCyc_GHIT_843_MONOMER